# Biotin metabolism - Pseudomonas putida BIRD-1
KEGG pathway ppb00780
Organism: Pseudomonas putida BIRD-1 (Prokaryotes > Bacteria > other Gammaproteobacteria > Pseudomonas)
Genes are placed on KEGG's reference pathway by orthology. The organism may not use every step.
Class: Metabolism > Metabolism of cofactors and vitamins

[Biotin biosynthesis, pimeloyl-ACP/CoA => biotin (module M00123, complete in this genome)]
1. Pimeloyl-[acyl-carrier protein] => 8-Amino-7-oxononanoate. Pimeloyl-[acyl-carrier protein] + L-Alanine <=> 8-Amino-7-oxononanoate + Acyl-carrier protein + CO2 (R10124, EC 2.3.1.47). Catalysed by 8-amino-7-oxononanoate synthase: PPUBIRD1_0400, PPUBIRD1_3823.
2. New starting compound: Pimeloyl-CoA => 8-Amino-7-oxononanoate. Pimeloyl-CoA + L-Alanine <=> 8-Amino-7-oxononanoate + CoA + CO2 (R03210, EC 2.3.1.47). Catalysed by 8-amino-7-oxononanoate synthase: PPUBIRD1_0400, PPUBIRD1_3823.
3. 8-Amino-7-oxononanoate => 7,8-Diaminononanoate. S-Adenosyl-L-methionine + 8-Amino-7-oxononanoate <=> S-Adenosyl-4-methylthio-2-oxobutanoate + 7,8-Diaminononanoate (R03231, EC 2.6.1.62). Catalysed by adenosylmethionine---8-amino-7-oxononanoate aminotransferase: PPUBIRD1_4771.
4. 7,8-Diaminononanoate => Dethiobiotin. ATP + 7,8-Diaminononanoate + CO2 <=> ADP + Orthophosphate + Dethiobiotin (R03182, EC 6.3.3.3). Catalysed by dethiobiotin synthetase: bioD (PPUBIRD1_0403).
5. Dethiobiotin => Biotin. Dethiobiotin + Sulfur donor + 2 S-Adenosyl-L-methionine + 2 e- + 2 H+ <=> Biotin + 2 L-Methionine + 2 5'-Deoxyadenosine (R01078, EC 2.8.1.6). Catalysed by biotin synthase: bioB (PPUBIRD1_0399).

[Pimeloyl-ACP biosynthesis, BioC-BioH pathway, malonyl-ACP => pimeloyl-ACP (module M00572, partly present)]
1. Malonyl-[acyl-carrier protein] => Malonyl-[acp] methyl ester. S-Adenosyl-L-methionine + Malonyl-[acyl-carrier protein] <=> S-Adenosyl-L-homocysteine + Malonyl-[acp] methyl ester (R09543, EC 2.1.1.197). Catalysed by malonyl-CoA O-methyltransferase: PPUBIRD1_0402.
2. Malonyl-[acp] methyl ester => 3-Ketoglutaryl-[acp] methyl ester. Malonyl-[acp] methyl ester + Malonyl-[acyl-carrier protein] <=> 3-Ketoglutaryl-[acp] methyl ester + CO2 + Acyl-carrier protein (R10115, EC 2.3.1.179, 2.3.1.41). Catalysed by 3-oxoacyl-[acyl-carrier-protein] synthase I: PPUBIRD1_1677; 3-oxoacyl-[acyl-carrier-protein] synthase II: PPUBIRD1_3707, PPUBIRD1_2461, PPUBIRD1_2919, PPUBIRD1_2920.
3. 3-Ketoglutaryl-[acp] methyl ester => 3-Hydroxyglutaryl-[acp] methyl ester. 3-Ketoglutaryl-[acp] methyl ester + NADPH + H+ <=> 3-Hydroxyglutaryl-[acp] methyl ester + NADP+ (R10116, EC 1.1.1.100). Catalysed by 3-oxoacyl-[acyl-carrier protein] reductase: fabG (PPUBIRD1_0631), fabG_2 (PPUBIRD1_3709), PPUBIRD1_3142, PPUBIRD1_2441, PPUBIRD1_2917, fabG_3 (PPUBIRD1_3761), PPUBIRD1_0764.
4. 3-Hydroxyglutaryl-[acp] methyl ester => Enoylglutaryl-[acp] methyl ester. 3-Hydroxyglutaryl-[acp] methyl ester <=> Enoylglutaryl-[acp] methyl ester + H2O (R10117, EC 4.2.1.59). Catalysed by 3-hydroxyacyl-[acyl-carrier-protein] dehydratase: fabZ (PPUBIRD1_4013).
5. Enoylglutaryl-[acp] methyl ester => Glutaryl-[acp] methyl ester. Reaction R10118. No gene is listed for this step.
6. Glutaryl-[acp] methyl ester => 3-Ketopimeloyl-[acp] methyl ester. Glutaryl-[acp] methyl ester + Malonyl-[acyl-carrier protein] <=> 3-Ketopimeloyl-[acp] methyl ester + CO2 + Acyl-carrier protein (R10119, EC 2.3.1.179, 2.3.1.41). Catalysed by 3-oxoacyl-[acyl-carrier-protein] synthase I: PPUBIRD1_1677; 3-oxoacyl-[acyl-carrier-protein] synthase II: PPUBIRD1_3707, PPUBIRD1_2461, PPUBIRD1_2919, PPUBIRD1_2920.
7. 3-Ketopimeloyl-[acp] methyl ester => 3-Hydroxypimeloyl-[acp] methyl ester. 3-Ketopimeloyl-[acp] methyl ester + NADPH + H+ <=> 3-Hydroxypimeloyl-[acp] methyl ester + NADP+ (R10120, EC 1.1.1.100). Catalysed by 3-oxoacyl-[acyl-carrier protein] reductase: fabG, fabG_2, PPUBIRD1_3142, PPUBIRD1_2441, PPUBIRD1_2917, fabG_3, PPUBIRD1_0764.
8. 3-Hydroxypimeloyl-[acp] methyl ester => Enoylpimeloyl-[acp] methyl ester. 3-Hydroxypimeloyl-[acp] methyl ester <=> Enoylpimeloyl-[acp] methyl ester + H2O (R10121, EC 4.2.1.59). Catalysed by 3-hydroxyacyl-[acyl-carrier-protein] dehydratase: fabZ.
9. Enoylpimeloyl-[acp] methyl ester => Pimeloyl-[acyl-carrier protein] methyl ester. Reaction R10122. No gene is listed for this step.
10. Pimeloyl-[acyl-carrier protein] methyl ester => Pimeloyl-[acyl-carrier protein]. Pimeloyl-[acyl-carrier protein] methyl ester + H2O <=> Pimeloyl-[acyl-carrier protein] + Methanol (R09725, EC 3.1.1.85). Catalysed by pimeloyl-[acyl-carrier protein] methyl ester esterase: bioH (PPUBIRD1_0401).

[Further reactions]
8-Amino-7-(carboxyamino)nonanoate => Dethiobiotin. 8-Amino-7-(carboxyamino)nonanoate + ATP <=> Dethiobiotin + ADP + Orthophosphate (R12934, EC 6.3.3.3). Catalysed by dethiobiotin synthetase: bioD.
Biotin => Biotinyl-5'-AMP. ATP + Biotin <=> Diphosphate + Biotinyl-5'-AMP (R01074, EC 6.3.4.15). Catalysed by BirA family transcriptional regulator, biotin operon repressor / biotin---[acetyl-CoA-carboxylase] ligase: birA (PPUBIRD1_0474).
Biotinyl-5'-AMP => Holo-[carboxylase]. Biotinyl-5'-AMP + Apo-[carboxylase] <=> AMP + Holo-[carboxylase] (R05145, EC 6.3.4.15). Catalysed by BirA family transcriptional regulator, biotin operon repressor / biotin---[acetyl-CoA-carboxylase] ligase: birA.

[Modules complete in this genome]
Biotin biosynthesis, pimeloyl-ACP/CoA => biotin (M00123)
